A KEGG organism pathway
Organism: Spirosoma radiotolerans (Prokaryotes > Bacteria > Bacteroidota > Spirosoma)
Derived from the reference map by orthology, which does not show that the pathway is active here.
Only part of this genome's gene assignments is listed here. (part 2 of 2)

[Further reactions]
  Porphobilinogen <=> Hydroxymethylbilane. 4 Porphobilinogen + H2O <=> Hydroxymethylbilane + 4 Ammonia (R00084, EC 2.5.1.61). Catalysed by hydroxymethylbilane synthase: SD10_00215.
  Hydroxymethylbilane <=> Uroporphyrinogen III. Hydroxymethylbilane <=> Uroporphyrinogen III + H2O (R03165, EC 4.2.1.75). Catalysed by uroporphyrinogen-III synthase: SD10_17335.
  Uroporphyrinogen III <=> Precorrin 2. 2 S-Adenosyl-L-methionine + Uroporphyrinogen III <=> 2 S-Adenosyl-L-homocysteine + Precorrin 2 (R03194, EC 2.1.1.107). Catalysed by uroporphyrin-III C-methyltransferase: SD10_12405, SD10_27775.
  3-Phospho-D-glycerate <=> 3-Phosphonooxypyruvate. 3-Phospho-D-glycerate + NAD+ <=> 3-Phosphonooxypyruvate + NADH + H+ (R01513, EC 1.1.1.95). Catalysed by D-3-phosphoglycerate dehydrogenase / 2-oxoglutarate reductase: SD10_05170, SD10_18025.
  D-Glyceraldehyde 3-phosphate <=> 3-Phospho-D-glycerate. D-Glyceraldehyde 3-phosphate + NADP+ + H2O <=> 3-Phospho-D-glycerate + NADPH + H+ (R01058, EC 1.2.1.9). Catalysed by glyceraldehyde-3-phosphate dehydrogenase (NADP+): SD10_18650.
  D-Fructose 6-phosphate <=> D-Erythrose 4-phosphate. D-Fructose 6-phosphate + Orthophosphate <=> Acetyl phosphate + D-Erythrose 4-phosphate + H2O (R00761, EC 4.1.2.22). Catalysed by xylulose-5-phosphate/fructose-6-phosphate phosphoketolase: SD10_27675.
  D-Ribose 5-phosphate <=> 5-Phospho-alpha-D-ribose 1-diphosphate. ATP + D-Ribose 5-phosphate <=> AMP + 5-Phospho-alpha-D-ribose 1-diphosphate (R01049, EC 2.7.6.1). Catalysed by ribose-phosphate pyrophosphokinase: SD10_15640.
  L-Serine <=> O-Acetyl-L-serine. L-Serine + Acetyl-CoA <=> O-Acetyl-L-serine + CoA (R00586, EC 2.3.1.30). Catalysed by serine O-acetyltransferase: SD10_10225.
  Hydrogen sulfide + O-Acetyl-L-serine <=> Acetate + L-Cysteine. O-Acetyl-L-serine + Hydrogen sulfide <=> L-Cysteine + Acetate (R00897, EC 2.5.1.47). Catalysed by cysteine synthase: SD10_10220, SD10_22550.
  L-Serine <=> 5,10-Methylenetetrahydromethanopterin. L-Serine + 5,6,7,8-Tetrahydromethanopterin <=> 5,10-Methylenetetrahydromethanopterin + Glycine + H2O (R09099, EC 2.1.2.1). Catalysed by glycine hydroxymethyltransferase: glyA.
  2-Phospho-D-glycerate <=> 3-Phospho-D-glycerate (R01518, EC 5.4.2.11, 5.4.2.12). Catalysed by 2,3-bisphosphoglycerate-dependent phosphoglycerate mutase: SD10_06265; 2,3-bisphosphoglycerate-independent phosphoglycerate mutase: SD10_00160.
  alpha-D-Glucose 6-phosphate <=> beta-D-Fructose 6-phosphate (R02740, EC 5.3.1.9). Catalysed by glucose-6-phosphate isomerase: pgi.
  Homogentisate <=> 4-Maleylacetoacetate. Homogentisate + Oxygen <=> 4-Maleylacetoacetate (R02519, EC 1.13.11.5). Catalysed by homogentisate 1,2-dioxygenase: SD10_21700.
  2,3-Dihydroxytoluene <=> 2-Hydroxy-6-keto-2,4-heptadienoate. 2,3-Dihydroxytoluene + Oxygen <=> 2-Hydroxy-6-keto-2,4-heptadienoate (R04089, EC 1.13.11.2). Catalysed by catechol 2,3-dioxygenase: SD10_25560.
  S-(Hydroxymethyl)glutathione <=> S-Formylglutathione. S-(Hydroxymethyl)glutathione + NAD+ <=> S-Formylglutathione + NADH + H+ (R06983, EC 1.1.1.284). Catalysed by S-(hydroxymethyl)glutathione dehydrogenase / alcohol dehydrogenase: SD10_00115.
  D-Gluconic acid <=> 6-Phospho-D-gluconate. ATP + D-Gluconic acid <=> ADP + 6-Phospho-D-gluconate (R01737, EC 2.7.1.12). Catalysed by gluconokinase: SD10_05460.
  D-Gluconic acid <=> 2-Keto-D-gluconic acid. D-Gluconic acid + FAD <=> 2-Keto-D-gluconic acid + FADH2 (R01741, EC 1.1.99.3). Catalysed by gluconate 2-dehydrogenase gamma chain: SD10_27305.
  L-Aspartate 4-semialdehyde <=> (2S,4S)-4-Hydroxy-2,3,4,5-tetrahydrodipicolinate. L-Aspartate 4-semialdehyde + Pyruvate <=> (2S,4S)-4-Hydroxy-2,3,4,5-tetrahydrodipicolinate + H2O (R10147, EC 4.3.3.7). Catalysed by 4-hydroxy-tetrahydrodipicolinate synthase: SD10_02865, SD10_08890.
  3-Hydroxypimeloyl-CoA <=> 3-Oxopimeloyl-CoA. 3-Hydroxypimeloyl-CoA + NAD+ <=> 3-Oxopimeloyl-CoA + NADH + H+ (R05305, EC 1.1.1.35). Catalysed by 3-hydroxyacyl-CoA dehydrogenase / enoyl-CoA hydratase / 3-hydroxybutyryl-CoA epimerase: SD10_01220; 3-hydroxyacyl-CoA dehydrogenase: SD10_23945.
  3-Oxopimeloyl-CoA <=> Glutaryl-CoA. 3-Oxopimeloyl-CoA + CoA <=> Glutaryl-CoA + Acetyl-CoA (R05586, EC 2.3.1.16). Catalysed by acetyl-CoA acyltransferase: SD10_28065.
  Xanthine <=> Urate. Xanthine + NAD+ + H2O <=> Urate + NADH + H+ (R02103, EC 1.17.1.4). Catalysed by xanthine dehydrogenase YagR molybdenum-binding subunit: SD10_11820, SD10_13350, SD10_21190; xanthine dehydrogenase YagS FAD-binding subunit: SD10_11825, SD10_13355, SD10_21185; xanthine dehydrogenase YagT iron-sulfur-binding subunit: SD10_13360, SD10_21180.
  Ammonia <=> L-Glutamine. ATP + L-Glutamate + Ammonia <=> ADP + Orthophosphate + L-Glutamine (R00253, EC 6.3.1.2). Catalysed by glutamine synthetase: SD10_09705, SD10_09720, SD10_27970.
  Acrylic acid <=> Acrylamide. Acrylic acid + Ammonia <=> Acrylamide + H2O (R05551, EC 3.5.1.4). Catalysed by amidase: SD10_07005, SD10_16030, SD10_20115.
  3'-Phosphoadenylyl sulfate <=> Adenylyl sulfate. 3'-Phosphoadenylyl sulfate + H2O <=> Adenylyl sulfate + Orthophosphate (R00508, EC 3.1.3.7). Catalysed by bifunctional oligoribonuclease and PAP phosphatase NrnA: SD10_22880.
  O-Succinyl-L-homoserine + Hydrogen sulfide <=> L-Homocysteine + Succinate (R01288, EC 2.5.1.48). Catalysed by cystathionine gamma-synthase: SD10_13845, SD10_17720.
  D-Glucose 1-phosphate <=> UDP-glucose. UTP + D-Glucose 1-phosphate <=> Diphosphate + UDP-glucose (R00289, EC 2.7.7.9). Catalysed by UTP--glucose-1-phosphate uridylyltransferase: SD10_02780.
  UDP-glucose <=> UDP-glucuronate. UDP-glucose + H2O + 2 NAD+ <=> UDP-glucuronate + 2 NADH + 2 H+ (R00286, EC 1.1.1.22). Catalysed by UDPglucose 6-dehydrogenase: SD10_19610.
  Ethanol <=> Acetaldehyde. Ethanol + NADP+ <=> Acetaldehyde + NADPH + H+ (R00746, EC 1.1.1.2). Catalysed by alcohol dehydrogenase (NADP+): SD10_00125.
  Ethanol <=> Acetaldehyde. Ethanol + NAD+ <=> Acetaldehyde + NADH + H+ (R00754, EC 1.1.1.1). Catalysed by S-(hydroxymethyl)glutathione dehydrogenase / alcohol dehydrogenase: SD10_00115.
  D-Fructose 1-phosphate <=> Glycerone phosphate. D-Fructose 1-phosphate <=> Glycerone phosphate + D-Glyceraldehyde (R02568, EC 4.1.2.13). Catalysed by fructose-bisphosphate aldolase, class II: SD10_04630.
  D-Glucose 1-phosphate <=> alpha-D-Glucose. D-Glucose 1-phosphate + H2O <=> alpha-D-Glucose + Orthophosphate (R00947, EC 3.1.3.10). Catalysed by glucose-1-phosphatase: SD10_14475.
  alpha-D-Glucose <=> beta-D-Glucose (R01602, EC 5.1.3.3). Catalysed by aldose 1-epimerase: SD10_15935, SD10_17110.
  beta-D-Glucose <=> D-Glucono-1,5-lactone. beta-D-Glucose + NAD+ <=> D-Glucono-1,5-lactone + NADH + H+ (R01520, EC 1.1.1.47). Catalysed by glucose 1-dehydrogenase: SD10_13075.
  D-Glucono-1,5-lactone <=> D-Gluconic acid. D-Glucono-1,5-lactone + H2O <=> D-Gluconic acid (R01519, EC 3.1.1.17). Catalysed by gluconolactonase: SD10_10830, SD10_17225, SD10_20445.
  beta-D-Glucose <=> D-Glucono-1,5-lactone. beta-D-Glucose + NADP+ <=> D-Glucono-1,5-lactone + NADPH + H+ (R01521, EC 1.1.1.47). Catalysed by glucose 1-dehydrogenase: SD10_13075.
  beta-D-Glucose <=> beta-D-Glucose 6-phosphate. ATP + beta-D-Glucose <=> ADP + beta-D-Glucose 6-phosphate (R01600, EC 2.7.1.2). Catalysed by glucokinase: SD10_05230, SD10_08570, SD10_08810, SD10_27895.
  alpha-D-Glucose <=> alpha-D-Glucose 6-phosphate. ATP + alpha-D-Glucose <=> ADP + alpha-D-Glucose 6-phosphate (R01786, EC 2.7.1.2). Catalysed by glucokinase: SD10_05230, SD10_08570, SD10_08810, SD10_27895.
  D-Glucose 1-phosphate <=> alpha-D-Glucose 6-phosphate (R00959, EC 5.4.2.2). Catalysed by phosphoglucomutase: SD10_16870.
  myo-Inositol <=> 2,4,6/3,5-Pentahydroxycyclohexanone. myo-Inositol + NAD+ <=> 2,4,6/3,5-Pentahydroxycyclohexanone + NADH + H+ (R01183, EC 1.1.1.18). Catalysed by myo-inositol 2-dehydrogenase / D-chiro-inositol 1-dehydrogenase: SD10_28440.
  2,4,6/3,5-Pentahydroxycyclohexanone <=> 3D-3,5/4-Trihydroxycyclohexane-1,2-dione. 2,4,6/3,5-Pentahydroxycyclohexanone <=> 3D-3,5/4-Trihydroxycyclohexane-1,2-dione + H2O (R02782, EC 4.2.1.44). Catalysed by inosose dehydratase: SD10_04375, SD10_13670, SD10_19015.
  D-Glucuronate <=> D-Glucuronate 1-phosphate. ATP + D-Glucuronate <=> ADP + D-Glucuronate 1-phosphate (R01476, EC 2.7.1.43). Catalysed by glucuronokinase: SD10_02775.
  D-Glucuronate <=> D-Fructuronate (R01482, EC 5.3.1.12). Catalysed by glucuronate isomerase: SD10_06920.
  Pyridoxine <=> Pyridoxal. Pyridoxine + NADP+ <=> Pyridoxal + NADPH + H+ (R01708, EC 1.1.1.65). Catalysed by pyridoxine 4-dehydrogenase: SD10_03450, SD10_05060.
  Pyridoxamine <=> Pyridoxal. Pyridoxamine + H2O + Oxygen <=> Pyridoxal + Ammonia + Hydrogen peroxide (R01710, EC 1.4.3.5). Catalysed by pyridoxamine 5'-phosphate oxidase: SD10_13730, SD10_15485.
  Pyridoxine <=> Pyridoxal. Pyridoxine + Oxygen <=> Pyridoxal + Hydrogen peroxide (R01711, EC 1.4.3.5). Catalysed by pyridoxamine 5'-phosphate oxidase: SD10_13730, SD10_15485.
  O-Phospho-L-homoserine <=> L-Threonine. O-Phospho-L-homoserine + H2O <=> L-Threonine + Orthophosphate (R01466, EC 4.2.3.1). Catalysed by threonine synthase: SD10_10775, SD10_27040.
  L-Threonine <=> Glycine. L-Threonine <=> Glycine + Acetaldehyde (R00751, EC 4.1.2.48). Catalysed by threonine aldolase: SD10_11080.
  L-Homoserine <=> L-Aspartate 4-semialdehyde. L-Homoserine + NAD+ <=> L-Aspartate 4-semialdehyde + NADH + H+ (R01773, EC 1.1.1.3). Catalysed by bifunctional aspartokinase / homoserine dehydrogenase 1: SD10_24350.
  L-Homoserine <=> L-Aspartate 4-semialdehyde. L-Homoserine + NADP+ <=> L-Aspartate 4-semialdehyde + NADPH + H+ (R01775, EC 1.1.1.3). Catalysed by bifunctional aspartokinase / homoserine dehydrogenase 1: SD10_24350.
  L-Homoserine <=> O-Succinyl-L-homoserine. Succinyl-CoA + L-Homoserine <=> CoA + O-Succinyl-L-homoserine (R01777, EC 2.3.1.46). Catalysed by homoserine O-acetyltransferase/O-succinyltransferase: SD10_04460.
  L-Rhamnose <=> L-Rhamnulose (R02437, EC 5.3.1.14). Catalysed by L-rhamnose isomerase / sugar isomerase: SD10_13390.
  2-Dehydro-3-deoxy-L-rhamnonate <=> 2,4-Diketo-3-deoxy-L-fuconate. 2-Dehydro-3-deoxy-L-rhamnonate + NAD+ <=> 2,4-Diketo-3-deoxy-L-fuconate + NADH + H+ (R11339, EC 1.1.1.401). Catalysed by 2-dehydro-3-deoxy-L-rhamnonate dehydrogenase (NAD+): SD10_04060, SD10_11620.
  2,4-Diketo-3-deoxy-L-fuconate <=> (S)-Lactate. 2,4-Diketo-3-deoxy-L-fuconate + H2O <=> (S)-Lactate + Pyruvate (R10691, EC 3.7.1.26). Catalysed by 2,4-didehydro-3-deoxy-L-rhamnonate hydrolase: SD10_05470.
  epsilon-Caprolactone <=> 6-Hydroxyhexanoic acid. epsilon-Caprolactone + H2O <=> 6-Hydroxyhexanoic acid (R03751, EC 3.1.1.17). Catalysed by gluconolactonase: SD10_10830, SD10_17225, SD10_20445.
  LL-2,6-Diaminoheptanedioate <=> meso-2,6-Diaminoheptanedioate (R02735, EC 5.1.1.7). Catalysed by diaminopimelate epimerase: SD10_14135.
  meso-2,6-Diaminoheptanedioate <=> L-Lysine. meso-2,6-Diaminoheptanedioate <=> L-Lysine + CO2 (R00451, EC 4.1.1.20). Catalysed by diaminopimelate decarboxylase: SD10_04505.
  D-Allose 6-phosphate <=> D-Allulose 6-phosphate (R09030, EC 5.3.1.6). Catalysed by ribose 5-phosphate isomerase B: SD10_14435.
  3-Hydroxy-3-(4-methylpent-3-en-1-yl)glutaryl-CoA <=> 7-Methyl-3-oxo-6-octenoyl-CoA. 3-Hydroxy-3-(4-methylpent-3-en-1-yl)glutaryl-CoA <=> 7-Methyl-3-oxo-6-octenoyl-CoA + Acetate (R08090, EC 4.1.3.4). Catalysed by hydroxymethylglutaryl-CoA lyase: SD10_17045.
  7-Methyl-3-oxo-6-octenoyl-CoA <=> 5-Methylhex-4-enoyl-CoA + Acetyl-CoA. 7-Methyl-3-oxo-6-octenoyl-CoA + CoA <=> 5-Methylhex-4-enoyl-CoA + Acetyl-CoA (R08091, EC 2.3.1.16). Catalysed by acetyl-CoA acyltransferase: SD10_28065.
  (2E)-5-Methylhexa-2,4-dienoyl-CoA <=> 3-Hydroxy-5-methylhex-4-enoyl-CoA. (2E)-5-Methylhexa-2,4-dienoyl-CoA + H2O <=> 3-Hydroxy-5-methylhex-4-enoyl-CoA (R08093, EC 4.2.1.17). Catalysed by 3-hydroxyacyl-CoA dehydrogenase / enoyl-CoA hydratase / 3-hydroxybutyryl-CoA epimerase: SD10_01220.
  3-Hydroxy-5-methylhex-4-enoyl-CoA <=> 5-Methyl-3-oxo-4-hexenoyl-CoA. 3-Hydroxy-5-methylhex-4-enoyl-CoA + NAD+ <=> 5-Methyl-3-oxo-4-hexenoyl-CoA + NADH + H+ (R08094, EC 1.1.1.35). Catalysed by 3-hydroxyacyl-CoA dehydrogenase / enoyl-CoA hydratase / 3-hydroxybutyryl-CoA epimerase: SD10_01220.
  5-Methyl-3-oxo-4-hexenoyl-CoA <=> 3-Methylcrotonyl-CoA. 5-Methyl-3-oxo-4-hexenoyl-CoA + CoA <=> 3-Methylcrotonyl-CoA + Acetyl-CoA (R08095, EC 2.3.1.16). Catalysed by acetyl-CoA acyltransferase: SD10_28065.
  O-Phospho-L-serine <=> 3-Phosphonooxypyruvate. O-Phospho-L-serine + 2-Oxoglutarate <=> 3-Phosphonooxypyruvate + L-Glutamate (R04173, EC 2.6.1.52). Catalysed by phosphoserine aminotransferase: SD10_09695, SD10_18030.
  2,3,4,5-Tetrahydrodipicolinate <=> (2S,4S)-4-Hydroxy-2,3,4,5-tetrahydrodipicolinate. 2,3,4,5-Tetrahydrodipicolinate + NAD+ + H2O <=> (2S,4S)-4-Hydroxy-2,3,4,5-tetrahydrodipicolinate + NADH + H+ (R04198, EC 1.17.1.8). Catalysed by 4-hydroxy-tetrahydrodipicolinate reductase: SD10_04585.
  2,3,4,5-Tetrahydrodipicolinate <=> (2S,4S)-4-Hydroxy-2,3,4,5-tetrahydrodipicolinate. 2,3,4,5-Tetrahydrodipicolinate + NADP+ + H2O <=> (2S,4S)-4-Hydroxy-2,3,4,5-tetrahydrodipicolinate + NADPH + H+ (R04199, EC 1.17.1.8). Catalysed by 4-hydroxy-tetrahydrodipicolinate reductase: SD10_04585.
  Protoanemonin <=> cis-Acetylacrylate. Protoanemonin + H2O <=> cis-Acetylacrylate (R05510, EC 3.1.1.45). Catalysed by carboxymethylenebutenolidase: SD10_14410, SD10_27140.
  2,3,4,5-Tetrahydrodipicolinate <=> N-Succinyl-2-L-amino-6-oxoheptanedioate. Succinyl-CoA + 2,3,4,5-Tetrahydrodipicolinate + H2O <=> CoA + N-Succinyl-2-L-amino-6-oxoheptanedioate (R04365, EC 2.3.1.117). Catalysed by 2,3,4,5-tetrahydropyridine-2,6-dicarboxylate N-succinyltransferase: SD10_12345.
  N-Succinyl-LL-2,6-diaminoheptanedioate <=> N-Succinyl-2-L-amino-6-oxoheptanedioate. N-Succinyl-LL-2,6-diaminoheptanedioate + 2-Oxoglutarate <=> N-Succinyl-2-L-amino-6-oxoheptanedioate + L-Glutamate (R04475, EC 2.6.1.17). Catalysed by acetylornithine/N-succinyldiaminopimelate aminotransferase: SD10_07135.
  cis-4-Carboxymethylenebut-2-en-4-olide <=> 2-Maleylacetate. cis-4-Carboxymethylenebut-2-en-4-olide + H2O <=> 2-Maleylacetate (R03893, EC 3.1.1.45). Catalysed by carboxymethylenebutenolidase: SD10_14410, SD10_27140.
  3-Sulfocatechol <=> 2-Hydroxymuconate. 3-Sulfocatechol + Oxygen + H2O <=> 2-Hydroxymuconate + Sulfite (R07795, EC 1.13.11.2). Catalysed by catechol 2,3-dioxygenase: SD10_25560.
  Chloroacetaldehyde <=> Chloroacetic acid. Chloroacetaldehyde + NAD+ + H2O <=> Chloroacetic acid + NADH + H+ (R05286, EC 1.2.1.3). Catalysed by aldehyde dehydrogenase (NAD+): SD10_11145.
  trans-3-Chloro-2-propene-1-ol <=> trans-3-Chloroallyl aldehyde. trans-3-Chloro-2-propene-1-ol + NAD+ <=> trans-3-Chloroallyl aldehyde + NADH + H+ (R05233, EC 1.1.1.1). Catalysed by S-(hydroxymethyl)glutathione dehydrogenase / alcohol dehydrogenase: SD10_00115.
  trans-3-Chloroallyl aldehyde <=> trans-3-Chloroacrylic acid. trans-3-Chloroallyl aldehyde + H2O <=> trans-3-Chloroacrylic acid + 2 H+ (R05237, EC 1.2.1.3). Catalysed by aldehyde dehydrogenase (NAD+): SD10_11145.
  cis-3-Chloro-2-propene-1-ol <=> cis-3-Chloroallyl aldehyde. cis-3-Chloro-2-propene-1-ol + NAD+ <=> cis-3-Chloroallyl aldehyde + NADH + H+ (R05234, EC 1.1.1.1). Catalysed by S-(hydroxymethyl)glutathione dehydrogenase / alcohol dehydrogenase: SD10_00115.
  cis-3-Chloroallyl aldehyde <=> cis-3-Chloroacrylic acid. cis-3-Chloroallyl aldehyde + H2O <=> cis-3-Chloroacrylic acid + 2 H+ (R05238, EC 1.2.1.3). Catalysed by aldehyde dehydrogenase (NAD+): SD10_11145.
  3-Vinylcatechol <=> 2-Hydroxy-6-oxoocta-2,4,7-trienoate. 3-Vinylcatechol + Oxygen <=> 2-Hydroxy-6-oxoocta-2,4,7-trienoate (R05404, EC 1.13.11.2). Catalysed by catechol 2,3-dioxygenase: SD10_25560.
  Benzoylacetyl-CoA <=> Benzoyl-CoA. Benzoylacetyl-CoA + CoA <=> Benzoyl-CoA + Acetyl-CoA (R05506, EC 2.3.1.16). Catalysed by acetyl-CoA acyltransferase: SD10_28065.
  4-Chlorocatechol <=> 5-Chloro-2-hydroxymuconic semialdehyde. 4-Chlorocatechol + Oxygen <=> 5-Chloro-2-hydroxymuconic semialdehyde (R05406, EC 1.13.11.2). Catalysed by catechol 2,3-dioxygenase: SD10_25560.
  cis-2-Chloro-4-carboxymethylenebut-2-en-1,4-olide <=> 2-Chloromaleylacetate. cis-2-Chloro-4-carboxymethylenebut-2-en-1,4-olide + H2O <=> 2-Chloromaleylacetate (R05511, EC 3.1.1.45). Catalysed by carboxymethylenebutenolidase: SD10_14410, SD10_27140.
  trans-4-Carboxymethylenebut-2-en-4-olide <=> 2-Maleylacetate. trans-4-Carboxymethylenebut-2-en-4-olide + H2O <=> 2-Maleylacetate (R06838, EC 3.1.1.45). Catalysed by carboxymethylenebutenolidase: SD10_14410, SD10_27140.
  D-Mannonate <=> 2-Dehydro-3-deoxy-D-gluconate. D-Mannonate <=> 2-Dehydro-3-deoxy-D-gluconate + H2O (R05606, EC 4.2.1.8). Catalysed by mannonate dehydratase: SD10_01475, SD10_19820; mannonate dehydratase: SD10_02950, SD10_04340, SD10_20975.
  2,5-Dichloro-carboxymethylenebut-2-en-4-olide <=> 2,5-Dichloro-4-oxohex-2-enedioate. 2,5-Dichloro-carboxymethylenebut-2-en-4-olide + H2O <=> 2,5-Dichloro-4-oxohex-2-enedioate (R06835, EC 3.1.1.45). Catalysed by carboxymethylenebutenolidase: SD10_14410, SD10_27140.
  1-Hydroxymethylnaphthalene <=> 1-Naphthaldehyde. 1-Hydroxymethylnaphthalene + NAD+ <=> 1-Naphthaldehyde + NADH + H+ (R06917, EC 1.1.1.1). Catalysed by S-(hydroxymethyl)glutathione dehydrogenase / alcohol dehydrogenase: SD10_00115.
  (2-Naphthyl)methanol <=> 2-Naphthaldehyde. (2-Naphthyl)methanol + NAD+ <=> 2-Naphthaldehyde + NADH + H+ (R06927, EC 1.1.1.1). Catalysed by S-(hydroxymethyl)glutathione dehydrogenase / alcohol dehydrogenase: SD10_00115.
  2-Phenylacetamide <=> Phenylacetic acid. 2-Phenylacetamide + H2O <=> Phenylacetic acid + Ammonia (R02540, EC 3.5.1.4). Catalysed by amidase: SD10_07005, SD10_16030, SD10_20115.
  Phenylacetonitrile <=> Phenylacetic acid. Phenylacetonitrile + 2 H2O <=> Phenylacetic acid + Ammonia (R07855, EC 3.5.5.1). Catalysed by nitrilase: SD10_10580.
  Benzonitrile <=> Benzoate. Benzonitrile + 2 H2O <=> Benzoate + Ammonia (R05591, EC 3.5.5.1). Catalysed by nitrilase: SD10_10580.
  Benzamide <=> Benzoate. Benzamide + H2O <=> Benzoate + Ammonia (R05590, EC 3.5.1.4). Catalysed by amidase: SD10_07005, SD10_16030, SD10_20115.
  Trinitrotoluene <=> 4-Hydroxylamino-2,6-dinitrotoluene. Trinitrotoluene + 2 NADPH + 2 H+ <=> 4-Hydroxylamino-2,6-dinitrotoluene + 2 NADP+ + H2O (R08014, EC 1.-.-.-). Catalysed by N-ethylmaleimide reductase: SD10_21600.
  Trinitrotoluene <=> 4-Hydroxylamino-2,6-dinitrotoluene. Trinitrotoluene + 2 NADH + 2 H+ <=> 4-Hydroxylamino-2,6-dinitrotoluene + 2 NAD+ + H2O (R08017, EC 1.-.-.-). Catalysed by N-ethylmaleimide reductase: SD10_21600.
  Trinitrotoluene <=> 2-Hydroxylamino-4,6-dinitrotoluene. Trinitrotoluene + 2 NADH + 2 H+ <=> 2-Hydroxylamino-4,6-dinitrotoluene + 2 NAD+ + H2O (R08042, EC 1.-.-.-). Catalysed by N-ethylmaleimide reductase: SD10_21600.
  5-Fluoromuconolactone <=> 2-Maleylacetate. 5-Fluoromuconolactone + H2O <=> 2-Maleylacetate + Hydrofluoric acid (R08120, EC 3.1.1.45). Catalysed by carboxymethylenebutenolidase: SD10_14410, SD10_27140.
  4-Fluoromuconolactone <=> 2-Maleylacetate. 4-Fluoromuconolactone + H2O <=> 2-Maleylacetate + Hydrofluoric acid (R08121, EC 3.1.1.45). Catalysed by carboxymethylenebutenolidase: SD10_14410, SD10_27140.
  L-Fucono-1,5-lactone <=> L-Fuconate. L-Fucono-1,5-lactone + H2O <=> L-Fuconate (R10689, EC 3.1.1.120). Catalysed by L-fucono-1,5-lactonase: SD10_05465.
  2,3,5-Trichlorodienelactone <=> 2,3,5-Trichloromaleylacetate. 2,3,5-Trichlorodienelactone + H2O <=> 2,3,5-Trichloromaleylacetate (R09136, EC 3.1.1.45). Catalysed by carboxymethylenebutenolidase: SD10_14410, SD10_27140.
  3-Chloro-2-methyldienelactone <=> 3-Chloro-2-methylmaleylacetate. 3-Chloro-2-methyldienelactone + H2O <=> 3-Chloro-2-methylmaleylacetate (R09220, EC 3.1.1.45). Catalysed by carboxymethylenebutenolidase: SD10_14410, SD10_27140.
  2-Chloro-5-methyl-cis-dienelactone <=> 2-Chloro-5-methylmaleylacetate. 2-Chloro-5-methyl-cis-dienelactone + H2O <=> 2-Chloro-5-methylmaleylacetate (R09222, EC 3.1.1.45). Catalysed by carboxymethylenebutenolidase: SD10_14410, SD10_27140.
  1D-chiro-Inositol <=> 1-Keto-D-chiro-inositol. 1D-chiro-Inositol + NAD+ <=> 1-Keto-D-chiro-inositol + NADH + H+ (R09951, EC 1.1.1.369). Catalysed by myo-inositol 2-dehydrogenase / D-chiro-inositol 1-dehydrogenase: SD10_28440.
  1-Keto-D-chiro-inositol <=> 2,4,6/3,5-Pentahydroxycyclohexanone (R09952, EC 5.3.99.11). Catalysed by 2-keto-myo-inositol isomerase: SD10_25250.
  Methanesulfonic acid <=> Sulfite. Methanesulfonic acid + Reduced FMN + Oxygen <=> FMN + Sulfite + H2O + Formaldehyde (R10206, EC 1.14.14.34, 1.14.14.5). Catalysed by alkanesulfonate monooxygenase: SD10_10170.
  D-Glucosaminate-6-phosphate <=> 2-Dehydro-3-deoxy-6-phospho-D-gluconate. D-Glucosaminate-6-phosphate <=> 2-Dehydro-3-deoxy-6-phospho-D-gluconate + Ammonia (R10408, EC 4.3.1.29). Catalysed by D-glucosaminate-6-phosphate ammonia-lyase: SD10_04260, SD10_28270.
  beta-L-Fucopyranose <=> L-Fucono-1,5-lactone. beta-L-Fucopyranose + NADP+ <=> L-Fucono-1,5-lactone + NADPH + H+ (R13105, EC 1.1.1.435). Catalysed by L-fucose dehydrogenase: SD10_04865.
  3,24-Dioxocholest-4-en-26-oyl-CoA <=> 3-Oxochol-4-en-24-oyl-CoA. 3,24-Dioxocholest-4-en-26-oyl-CoA + CoA <=> 3-Oxochol-4-en-24-oyl-CoA + Propanoyl-CoA (R13467, EC 2.3.1.16). Catalysed by acetyl-CoA acyltransferase: SD10_28065.
  3,22-Dioxochol-4-en-24-oyl-CoA <=> 3-Oxopregnene-20-carboxyl-CoA. 3,22-Dioxochol-4-en-24-oyl-CoA + CoA <=> 3-Oxopregnene-20-carboxyl-CoA + Acetyl-CoA (R13471, EC 2.3.1.16). Catalysed by acetyl-CoA acyltransferase: SD10_28065.
  3-[(3aS,4S,5R,7aS)-5-Hydroxy-7a-methyl-1-oxooctahydro-1H-inden-4-yl]-3-oxopropanoyl-CoA <=> (3aS,4S,5R,7aS)-5-Hydroxy-7a-methyl-1-oxooctahydro-1H-indene-4-carboxyl-CoA + Acetyl-CoA. 3-[(3aS,4S,5R,7aS)-5-Hydroxy-7a-methyl-1-oxooctahydro-1H-inden-4-yl]-3-oxopropanoyl-CoA + CoA <=> (3aS,4S,5R,7aS)-5-Hydroxy-7a-methyl-1-oxooctahydro-1H-indene-4-carboxyl-CoA + Acetyl-CoA (R13479, EC 2.3.1.16). Catalysed by acetyl-CoA acyltransferase: SD10_28065.
  9-Carboxy-6-methyl-3,7-dioxononanoyl-CoA <=> 7-Carboxy-4-methyl-5-oxoheptanoyl-CoA. 9-Carboxy-6-methyl-3,7-dioxononanoyl-CoA + CoA <=> 7-Carboxy-4-methyl-5-oxoheptanoyl-CoA + Acetyl-CoA (R13483, EC 2.3.1.16). Catalysed by acetyl-CoA acyltransferase: SD10_28065.

[Other genes on the map]
  SD10_19055: 5-keto-4-deoxyuronate isomerase [K01815; EC 5.3.1.17]
  SD10_14425: cupin [K26933; EC 4.2.99.25]

This pathway is Microbial metabolism in diverse environments - Spirosoma radiotolerans.
KEGG pathway srd01120

[Modules complete in this genome]
  Pentose phosphate pathway (Pentose phosphate cycle) (M00004)
  Pentose phosphate pathway, oxidative phase, glucose-6P => ribulose-5P (M00006)
  Pentose phosphate pathway, non-oxidative phase, fructose-6P => ribose-5P (M00007)
  Galacturonate degradation, bacteria, galacturonate => pyruvate + glyceraldehyde-3P (M00631)
